# Cardiolipin Biosynthesis CL(i-16:0/17:0/18:2(9Z,11Z)/19:0) (PW239585)

Organism: Homo sapiens
Category: Metabolic

## Reactions among these elements
1. Dihydroxyacetone phosphate + NADH => Glycerol 3-phosphate + NAD; catalysed by Glycerol-3-phosphate dehydrogenase [NAD(+)], cytoplasmic (GPD1)

## Proteins
Glycerol-3-phosphate dehydrogenase [NAD(+)], cytoplasmic (GPD1, P21695); 1-Acyl-sn-glycerol-3-phosphate acyltransferase epsilon (AGPAT5, Q9NUQ2); Phosphatidate cytidylyltransferase 2 (CDS2, O95674); CDP-diacylglycerol--glycerol-3-phosphate 3-phosphatidyltransferase, mitochondrial (PGS1, Q32NB8); Phosphatidylglycerophosphatase and protein-tyrosine phosphatase 1 (PTPMT1, Q8WUK0); Cardiolipin synthase (CRLS1, Q9UJA2); Glycerol-3-phosphate acyltransferase

## Genes in the diagram
GPAM

## Metabolites
Coenzyme A; Cytidine monophosphate; Cytidine triphosphate; Dihydroxyacetone phosphate; Glycerol 3-phosphate; Heptadecanoyl-CoA; Hydrogen Ion; Isohexadecanoyl-CoA; NAD; NADH; PG(16:0/16:0); Phosphate; Pyrophosphate; Water

## Description
Cardiolipin (CL) is an important component of the inner mitochondrial membrane where it constitutes about 20% of the total lipid composition. It is essential for the optimal function of numerous enzymes that are involved in mitochondrial energy metabolism (Wikipedia). Cardiolipin biosynthesis occurs mainly in the mitochondria, but there also exists an alternative synthesis route for CDP-diacylglycerol that takes place in the endoplasmic reticulum. This second route may supplement this pathway. All membrane-localized enzymes are coloured dark green in the image. First, dihydroxyacetone phosphate (or glycerone phosphate) from glycolysis is used by the cytosolic enzyme glycerol-3-phosphate dehydrogenase [NAD(+)] to synthesize sn-glycerol 3-phosphate. Second, the mitochondrial outer membrane enzyme glycerol-3-phosphate acyltransferase esterifies an acyl-group to the sn-1 position of sn-glycerol 3-phosphate to form 1-acyl-sn-glycerol 3-phosphate (lysophosphatidic acid or LPA). Third, the enzyme 1-acyl-sn-glycerol-3-phosphate acyltransferase converts LPA into phosphatidic acid (PA or 1,2-diacyl-sn-glycerol 3-phosphate) by esterifying an acyl-group to the sn-2 position of the glycerol backbone. PA is then transferred to the inner mitochondrial membrane to continue cardiolipin synthesis. Fourth, magnesium-dependent phosphatidate cytidylyltransferase catalyzes the conversion of PA into CDP-diacylglycerol. Fifth, CDP-diacylglycerol--glycerol-3-phosphate 3-phosphatidyltransferase synthesizes phosphatidylglycerophosphate (PGP). Sixth, phosphatidylglycerophosphatase and protein-tyrosine phosphatase dephosphorylates PGP to form phosphatidylglycerol (PG). Last, cardiolipin synthase catalyzes the synthesis of cardiolipin by transferring a phosphatidyl group from a second CDP-diacylglycerol to PG. It requires a divalent metal cation cofactor.

## References
PMID 16678169, PMID 21173190, PMID 22409430, PMID 16460752